One subsystem of Gut microbiome atlas model msp_0893, a genome-scale metabolic model of Faecalibacterium prausnitzii 2 (metagenomic species pangenome msp_0893): 21 reactions.
The model file names no subsystems; reactions are grouped by the subsystem or pathway that their identifiers have in BiGG, VMH, KEGG or MetaCyc, so a group may be only a fragment of its pathway.

1. ATP:L-aspartate 4-phosphotransferase, EC 2.7.2.4
   ATP + L-Aspartate + H+ <-> ADP + 4-Phospho-L-aspartate  (cytosol)

2. L-Aspartate-4-semialdehyde:NADP+ oxidoreductase (phosphorylating), EC 1.2.1.11
   NADP + Phosphate + L-Aspartate4-semialdehyde <-> NADPH + 4-Phospho-L-aspartate  (cytosol)

3. L-O-Phosphoserine phosphohydrolase, EC 3.1.3.3
   H2O + phosphoserine -> Phosphate + L-Serine + H+  (cytosol)

4. L-serine ammonia-lyase, EC 4.2.1.13, 4.3.1.15, 4.3.1.17, 4.3.1.19
   L-Serine -> NH3 + Pyruvate  (cytosol)

5. 5,10-Methylenetetrahydrofolate:glycine hydroxymethyltransferase, EC 2.1.2.1
   H2O + Glycine + 5-10-Methylenetetrahydrofolate <-> L-Serine + Tetrahydrofolate  (cytosol)

6. Sarcosine:oxygen oxidoreductase (demethylating), EC 1.5.3.1
   H2O + O2 + Sarcosine -> H2O2 + Glycine + Formaldehyde  (cytosol)

7. L-Threonine acetaldehyde-lyase, EC 4.1.2.5
   Glycine + Acetaldehyde -> L-Threonine  (cytosol)

8. L-threonine ammonia-lyase, EC 4.3.1.19
   L-Threonine -> NH3 + 2-Oxobutyrate  (cytosol)

9. L-Cystathionine Lysteine-lyase (deaminating), EC 4.4.1.1
   H2O + Cystathionine <-> NH3 + L-Cysteine + 2-Oxobutyrate  (cytosol)

10. glycine:lipoylprotein oxidoreductase (decarboxylating and, EC 1.4.4.2
   Glycine + H+ + Lipoylprotein -> CO2 + S-Aminomethyldihydrolipoylprotein  (cytosol)

11. D-Glycerate:NADP+ 2-oxidoreductase, EC 1.1.1.26, 1.1.1.29, 1.1.1.81
   NADH + H+ + Hydroxypyruvate -> NAD + Glycerate  (cytosol)

12. D-Glycerate:NADP+ 2-oxidoreductase, EC 1.1.1.79, 1.1.1.81
   NADPH + H+ + Hydroxypyruvate -> NADP + Glycerate  (cytosol)

13. L-Homoserine:NAD+ oxidoreductase, EC 1.1.1.3
   NADH + H+ + L-Aspartate4-semialdehyde -> NAD + L-Homoserine  (cytosol)

14. ATP:L-homoserine O-phosphotransferase, EC 2.7.1.39
   ATP + L-Homoserine -> ADP + O-Phospho-L-homoserine  (cytosol)

15. O-Phospho-L-homoserine phospho-lyase (adding water), EC 4.2.3.1, 4.2.99.2
   H2O + O-Phospho-L-homoserine -> Phosphate + H+ + L-Threonine  (cytosol)

16. L-Homoserine:NADP+ oxidoreductase, EC 1.1.1.3
   NADPH + H+ + L-Aspartate4-semialdehyde -> NADP + L-Homoserine  (cytosol)

17. L-Allothreonine acetaldehyde-lyase, EC 4.1.2.5
   L-Allothreonine -> Glycine + Acetaldehyde  (cytosol)

18. 3-Phospho-D-glycerate:NAD+ 2-oxidoreductase, EC 1.1.1.95
   NADH + H+ + 3-Phosphonooxypyruvate -> NAD + 3-Phosphoglycerate  (cytosol)

19. 3-Phosphoserine:2-oxoglutarate aminotransferase, EC 2.6.1.52
   2-Oxoglutarate + phosphoserine <-> L-Glutamate + 3-Phosphonooxypyruvate  (cytosol)

20. L-2,4-diaminobutyrate:2-oxoglutarate 4-aminotransferase, EC 2.6.1.76
   L-Glutamate + L-Aspartate4-semialdehyde <-> 2-Oxoglutarate + L-2,4-Diaminobutyrate  (cytosol)

21. L-2,4-diaminobutanoate carboxy-lyase, EC 4.1.1.86
   H+ + L-2,4-Diaminobutyrate -> CO2 + 1,3-Propanediamine  (cytosol)

Subsystem: Glycine, serine and threonine metabolism